S1SBMLmodel (csiharath/Mitocore_Calpainopathy), a genome-scale metabolic model of Homo sapiens: subsystems with one or two reactions

Objective Function - ATP
- H2O + ATP => ADP + Orthophosphate + H + Biomass in the cytosol. OF ATP MitoCore Maximum ATP production (ATP hydrolysis), no gene assigned.

Objective Function - Heme
- Heme => Biomass in the mitochondrion. OF HEME MitoCore Maximum Heme production, no gene assigned.

Objective Function - Lipid synthesis
- 0.4 Phosphatidylcholine + 0.34 Phosphatidylethanolamine + 0.3 Phosphatidylserine + 0.18 Cardiolipin => Biomass in the mitochondrion. OF LIPID MitoCore Maximum lipid synthesis (Mito Inner Membrane), no gene assigned.

Objective Function - Protein Synthesis
- 0.19 L-Histidine + 0.43 L-Isoleucine + 0.82 L-Leucine + 0.89 L-Lysine + 0.23 L-Methionine + 0.39 L-Phenylalanine + 0.47 L-Threonine + 0.02 L-Tryptophan + 0.53 L-Valine + 0.54 L-Arginine + 0.53 L-Aspartate + 0.07 L-Cysteine + 0.58 L-Glutamate + 0.49 L-Glutamine + 0.81 Glycine + 0.62 L-Proline + 0.59 L-Serine + 0.24 L-Tyrosine + 0.42 L-Asparagine + 0.76 L-Alanine => Biomass in the mitochondrion. OF PROTEIN MitoCore Maxmium production of amino acids for protein synthesis, no gene assigned.

Electron transport chain CI
- H [mitochondrion] + 3.996 Proton Motive Force [mitochondrion] + NADH [mitochondrion] + 0.999 Ubiquinone [mitochondrion] + 0.002 Oxygen [mitochondrion] <=> 3.996 Proton Motive Force [cytosol] + NAD [mitochondrion] + 0.999 Ubiquinol [mitochondrion] + 0.002 O2.- [mitochondrion]. CI MitoCore NADH dehydrogenase (EC 1.6.5.3, 1.6.5.8, 1.6.5.9), encoded by NDUFS7 and NDUFS8 and NDUFV2 and NDUFS3 and NDUFS2 and NDUFV1 and NDUFS1 and MT-ND1 and MT-ND2 and MT-ND3 and MT-ND4 and MT-ND4L and MT-ND5 and MT-ND6 and NDUFS6 and NDUFA12 and NDUFS4 and NDUFA9 and NDUFAB1 and NDUFA2 and NDUFB3 and NDUFA5 and NDUFA6 and NDUFA11 and NDUFB11 and NDUFS5 and NDUFB4 and NDUFA13 and NDUFB7 and NDUFA8 and NDUFB9 and NDUFB10 and NDUFB8 and NDUFC2 and NDUFB2 and NDUFA7 and NDUFA3 and COXFA4 and NDUFB5 and NDUFB1 and NDUFC1 and NDUFA10 and COXFA4L2 and NDUFV3 and NDUFB6.

Electron transport chain CII
- Ubiquinone + Succinate <=> Ubiquinol + Fumarate in the mitochondrion. CII MitoCore succinate dehydrogenase (EC 1.3.5.1), encoded by SDHA and SDHB and SDHC.

Electron transport chain CIII
- 2 Proton Motive Force [mitochondrion] + 2 Ferricytochrome c [mitochondrion] + Ubiquinol [mitochondrion] <=> 4 Proton Motive Force [cytosol] + Ubiquinone [mitochondrion] + 2 Ferrocytochrome c [mitochondrion]. CIII MitoCore cytochrome c reductase (EC 1.10.2.2), encoded by MT-CYB and CYC1 and CYCS and UQCRFS1 and UQCRB and UQCRH and UQCRC2 and UQCRC1 and UQCR11 and UQCR10 and TTC19.

Electron transport chain CIV
- Oxygen [mitochondrion] + 4 Ferrocytochrome c [mitochondrion] + 8 Proton Motive Force [mitochondrion] => 2 H2O [mitochondrion] + 4 Proton Motive Force [cytosol] + 4 Ferricytochrome c [mitochondrion]. CIV MitoCore cytochrome c oxidase (EC 1.9.3.1), encoded by MT-CO1 and MT-CO2 and MT-CO3 and COX4I1 and COX4I2 and COX5A and COX5B and COX6A1 and COX6A2 and COX6B1 and COX6B2 and COX6C and COX7A1 and COX7A2 and COX7A2L and COX7B and COX7C and COX7A2L and COX8A and COX8C.

Electron transport chain CV
- H [mitochondrion] + 2.7 Proton Motive Force [cytosol] + ADP [mitochondrion] + Orthophosphate [mitochondrion] <=> H2O [mitochondrion] + 2.7 Proton Motive Force [mitochondrion] + ATP [mitochondrion]. CV MitoCore ATP synthase (EC 3.6.3.14, 3.6.3.10, 3.6.3.6), encoded by ATP5F1A and ATP5F1B and ATP5F1C and ATP5F1D and ATP5F1E and ATP5PB and (ATP5MC1 or ATP5MC2 or ATP5MC3) and ATP5PD and ATP5ME and ATP5PF and ATP5MF and ATP5MG and ATP5MGL and ATP5PO and MT-ATP6 and MT-ATP8.

Reductive carboxylation
- Citrate <=> Isocitrate in the cytosol. ACONT Citrate -> Isocitrate (EC 4.2.1.3), encoded by ACO1.
- NADP + Isocitrate <=> NADPH + 2-Oxoglutarate + CO2 in the cytosol. ICDHy Isocitrate + NADP(+) -> 2-oxoglutarate + CO(2) + NADPH (EC 1.1.1.42), encoded by IDH1.

Reductive carboxylation / Acetyl-CoA production for biosynthesis
- ATP + CoA + Citrate => ADP + Orthophosphate + Acetyl-CoA + Oxaloacetate in the cytosol. ACITL ATP + Citrate + CoA --> ADP + Orthophosphate + Acetyl-CoA + Oxaloacetate (EC 2.3.3.8), encoded by ACLY.

Glycerol phosphate shuttle
- NAD + sn-Glycerol 3-phosphate <=> H + NADH + Glycerone phosphate in the cytosol. G3PD1 sn-Glycerol 3-phosphate + NAD+ --> Glycerone phosphate + NADH + H+ (EC 1.1.1.8), encoded by GPD1 or GPD1L.
- Ubiquinone [mitochondrion] + sn-Glycerol 3-phosphate [cytosol] => Glycerone phosphate [cytosol] + Ubiquinol [mitochondrion]. r0205 sn-Glycerol 3-phosphate + Ubiquinone --> Glycerone phosphate + Ubiquinol (EC 1.1.5.3), encoded by GPD2.

FA and ketone body metabolism / Ketogenesis
- 2 Acetyl-CoA <=> CoA + Acetoacetyl-CoA in the mitochondrion. ACACT1rm 2 Acetyl-CoA --> CoA + Acetoacetyl-CoA (EC 2.3.1.9), encoded by ACAT1.

Butanoate metabolism
- ATP + CoA + Butanoic acid => AMP + Diphosphate + Butanoyl-CoA in the mitochondrion. FACOAL40im ATP + Butanoic acid + CoA --> AMP + Diphosphate + Butanoyl-CoA (EC 6.2.1.2), encoded by ACSM3 or ACSM6.

Ketone bodies - degradation
- NAD + (R)-3-Hydroxybutanoate <=> H + NADH + Acetoacetate in the mitochondrion. BDHm (R)-3-Hydroxybutanoate + NAD+ --> Acetoacetate + NADH + H+ (EC 1.1.1.30), encoded by BDH1.
- Acetoacetate + Succinyl-CoA <=> Acetoacetyl-CoA + Succinate in the mitochondrion. OCOAT1m Succinyl-CoA + Acetoacetate --> Succinate + Acetoacetyl-CoA (EC 2.8.3.5), encoded by OXCT1.

Ketogenesis
- H2O + Acetyl-CoA + Acetoacetyl-CoA => H + CoA + (S)-3-Hydroxy-3-methylglutaryl-CoA in the mitochondrion. HMGCOASim Acetyl-CoA + H2O + Acetoacetyl-CoA --> S)-3-Hydroxy-3-methylglutaryl-CoA + CoA (EC 2.3.3.10), encoded by HMGCS2. Closed in the default model.

Ketogenesis / Leucine degradation
- (S)-3-Hydroxy-3-methylglutaryl-CoA => Acetyl-CoA + Acetoacetate in the mitochondrion. HMGLm (S)-3-Hydroxy-3-methylglutaryl-CoA --> Acetyl-CoA + Acetoacetate (EC 4.1.3.4), encoded by HMGCL.

Propanoate synthesis
- H + (S)-Methylmalonyl-CoA => CO2 + Propanoyl-CoA in the mitochondrion. MMCDm (S)-Methylmalonyl-CoA --> Propanoyl-CoA + CO2 (EC 4.1.1.41), encoded by ECHDC1.
- H2O + Propanoyl-CoA <=> H + CoA + Propanoate in the mitochondrion. RE2649M H20 + Propanoyl-CoA  -> Propanoate + CoA + H+ (EC 3.1.2.2), encoded by ACOT2.

Threonine degradation
- L-Threonine => Ammonia + 2-Oxobutanoate in the cytosol. THRD L L-Threonine --> 2-Oxobutanoate + Ammonia (EC 4.3.1.19), encoded by SDS or SDSL.
- H [cytosol] + 0.18 Proton Motive Force [cytosol] + 2-Oxobutanoate [cytosol] => H [mitochondrion] + 0.18 Proton Motive Force [mitochondrion] + 2-Oxobutanoate [mitochondrion]. r1155 2-oxobutanoate transport into mitochondrion, encoded by unknown gene.

Threonine and Methionine degradation
- NAD + 2-Oxobutanoate + CoA => NADH + CO2 + Propanoyl-CoA in the mitochondrion. r1154 2-Oxobutanoate + CoA + NAD+ --> Propanoyl-CoA + NADH + CO2 (EC 1.2.4.4, 2.3.1.168, 1.8.1.4), encoded by BCKDHA and BCKDHB and DBT and DLD.
- NAD + 2-Hydroxybutanoic acid <=> H + NADH + 2-Oxobutanoate in the cytosol. 2HBO 2-Hydroxybutanoic acid + NAD+ --> 2-Oxobutanoate + NADH + H+ (EC 1.1.1.27), encoded by LDHB.

Methionine and Serine degradation
- Homocysteine + L-Serine <=> H2O + L-Cystathionine in the cytosol. CYSTS L-Serine + L-Homocysteine --> L-Cystathionine + H2O (EC 4.2.1.22), encoded by CBS.
- H2O + L-Cystathionine => Ammonia + 2-Oxobutanoate + L-Cysteine in the cytosol. CYSTGL L-Cystathionine + H2O --> L-Cysteine + Ammonia + 2-Oxobutanoate (EC 4.4.1.1), encoded by CTH.

Cysteine degradation III
- H2O + L-Cysteine => Ammonia + H + Pyruvate + Hydrogen sulfide in the cytosol. r0193 L-Cysteine + H2O --> Hydrogen sulfide + Pyruvate + Ammonia (EC 4.4.1.1), encoded by CTH.

Tryptophan / Lysine Metabolism
- NAD + 2-Oxoadipate + CoA => NADH + CO2 + Glutaryl-CoA in the mitochondrion. 2OXOADOXm 2-Oxoadipate + CoA + NAD+ --> Glutaryl-CoA + CO2 + NADH + H+ (EC 1.2.4.2, 2.3.1.61, 1.8.1.4), encoded by OGDH and DLST and DLD.
- H + Glutaryl-CoA + Ubiquinone => CO2 + Crotonoyl-CoA + Ubiquinol in the mitochondrion. r0541 Glutaryl-CoA + Q --> QH2 + Crotonoyl-CoA + CO2 (EC 1.3.8.6), encoded by GCDH.

Proline degradation
- Ubiquinone + L-Proline => H + Ubiquinol + (S)-1-Pyrroline-5-carboxylate in the mitochondrion. PROD2mB MitoCore Proline + Q --> (S)-1-Pyrroline-5-carboxylate + QH2 (EC 1.5.5.2), encoded by PRODH.

Proline degradation/synthesis
- L-Glutamate 5-semialdehyde <=> H2O + H + (S)-1-Pyrroline-5-carboxylate in the mitochondrion. G5SADrm L-Glutamate 5-semialdehyde --> (S)-1-Pyrroline-5-carboxylate + H2O, encoded by Non-Enzymatic.

Proline / ornithine degradation
- H2O + NAD + L-Glutamate 5-semialdehyde => 2 H + NADH + L-Glutamate in the mitochondrion. r0074 L-Glutamate 5-semialdehyde + NAD+ + H2O --> L-Glutamate + NADH + H+ (EC 1.2.1.88), encoded by ALDH4A1.

Ornithine degradation
- 2-Oxoglutarate + L-Ornithine <=> L-Glutamate + L-Glutamate 5-semialdehyde in the mitochondrion. ORNTArm L-Ornithine + 2-Oxoglutarate --> L-Glutamate 5-semialdehyde + L-Glutamate (EC 2.6.1.13), encoded by OAT.

GABA shunt - transport
- 4-Aminobutanoate [cytosol] <=> 4-Aminobutanoate [mitochondrion]. 4ABUTtm 4-aminobutanoate (GABA) mitochondrial transport, encoded by unknown gene.

Glutamate degradation/synthesis
- H2O + NAD + L-Glutamate => Ammonia + H + NADH + 2-Oxoglutarate in the mitochondrion. GLUDxm L-Glutamate + NAD+ + H2O --> 2-Oxoglutarate + NH3 + NADH + H+ (EC 1.4.1.3), encoded by GLUD1 or GLUD2.
- H2O + NADP + L-Glutamate => Ammonia + H + NADPH + 2-Oxoglutarate in the mitochondrion. GLUDym L-Glutamate + NADP+ + H2O --> 2-Oxoglutarate + NH3 + NADPH + H+ (EC 1.4.1.3), encoded by GLUD1 or GLUD2.

Glutamate degradation/synthesis - cytosolic
- H2O + NAD + L-Glutamate => Ammonia + H + NADH + 2-Oxoglutarate in the cytosol. GLUDxi L-Glutamate + NAD+ + H2O --> 2-Oxoglutarate + NH3 + NADH + H+ (EC 1.4.1.3), encoded by GLUD1.
- H2O + NADP + L-Glutamate => Ammonia + H + NADPH + 2-Oxoglutarate in the cytosol. GLUDy L-Glutamate + NADP+ + H2O --> 2-Oxoglutarate + NH3 + NADPH + H+ (EC 1.4.1.3), encoded by GLUD1.

Glutamine synthesis
- Ammonia + ATP + L-Glutamate => H + ADP + Orthophosphate + L-Glutamine in the cytosol. GLNS ATP + L-Glutamate + NH3 --> ADP + Orthophosphate + L-Glutamine (EC 6.3.1.2), encoded by GLUL.

Glutamine degradation
- H2O + L-Glutamine => Ammonia + L-Glutamate in the mitochondrion. GLUNm L-Glutamine + H2O --> L-Glutamate + NH3 (EC 3.5.1.2), encoded by GLS or GLS2.

Glutamine degradation - cytosolic
- H2O + L-Glutamine => Ammonia + L-Glutamate in the cytosol. GLUN MitoCore L-Glutamine + H2O --> L-Glutamate + NH3 (EC 3.5.1.2), encoded by GLS or CAD.

Serine degradation
- L-Serine => Ammonia + Pyruvate in the cytosol. r0060 L-Serine --> Pyruvate + Ammonia (EC 4.3.1.17, 4.3.1.19), encoded by SDS or SRR or SDSL.

Citrulline biosynthesis
- Ammonia + 2 ATP + HCO3- => 2 H + 2 ADP + Orthophosphate + Carbamoyl phosphate in the mitochondrion. CBPSam 2 ATP + Ammonia + HCO3 --> 2 ADP + Orthophosphate + Carbamoyl phosphate (EC 6.3.4.16), encoded by CPS1.
- L-Ornithine + Carbamoyl phosphate => H + Orthophosphate + L-Citrulline in the mitochondrion. OCBTm Carbamoyl phosphate + L-Ornithine --> Orthophosphate + L-Citrulline (EC 2.1.3.3), encoded by OTC.

NOS Signalling
- Oxygen + H + NADPH + L-Arginine => H2O + NADP + N(omega)-Hydroxyarginine in the cytosol. NOS1 L-Arginine + Oxygen + NADPH + H+ --> N-(omega)-Hydroxyarginine + NADP+ + H2O (EC 1.14.13.39), encoded by NOS2.
- Oxygen + NADPH + N(omega)-Hydroxyarginine => H2O + H + NADP + L-Citrulline + Nitric oxide in the cytosol. NOS2 NADPH + 2 N-(omega)-Hydroxyarginine + 2 Oxygen + H+ --> NADP+ + 2 Nitric oxide + 2 L-Citrulline + 2 H2O (EC 1.14.13.39), encoded by NOS2.

Glutathione degradation
- H2O + Glutathione => L-Glutamate + Cys-Gly in the cytosol. r0129 Glutathione + H2O --> Cys-Gly + L-Glutamate (EC 3.4.19.13), encoded by GGT6 or GGT7.
- H2O + Cys-Gly => Glycine + L-Cysteine in the cytosol. AMPTASECG Cys-Gly + H2O --> L-Cysteine + Glycine (EC 3.4.11.2), encoded by ANPEP.

Glutathione synthesis
- ATP + L-Glutamate + L-Cysteine => H + ADP + Orthophosphate + gamma-L-Glutamyl-L-cysteine in the cytosol. GLUCYS ATP + L-Glutamate + L-Cysteine --> ADP + Orthophosphate + gamma-L-Glutamyl-L-cysteine (EC 6.3.2.2), encoded by GCLC.
- ATP + Glycine + gamma-L-Glutamyl-L-cysteine => H + ADP + Orthophosphate + Glutathione in the cytosol. GTHS ATP + gamma-L-Glutamyl-L-cysteine + Glycine --> ADP + Orthophosphate + Glutathione (EC 6.3.2.3), encoded by GSS.

Phenylalanine degradation
- Oxygen + Tetrahydrobiopterin + L-Phenylalanine => H2O + Dihydrobiopterin + L-Tyrosine in the cytosol. r0399 Tetrahydrobiopterin + L-Phenylalanine + Oxygen --> Dihydrobiopterin + L-Tyrosine + H2O (EC 1.14.16.1), encoded by PAH.
- H + NADH + Dihydrobiopterin <=> NAD + Tetrahydrobiopterin in the cytosol. DHPR Dihydrobiopterin + NADH + H+ --> Tetrahydrobiopterin + NAD+ (EC 1.5.1.34), encoded by QDPR.

Asparagine synthesis
- H2O + ATP + L-Aspartate + L-Glutamine => H + L-Glutamate + AMP + Diphosphate + L-Asparagine in the cytosol. ASNS1 ATP + L-Aspartate + L-Glutamine + H2O --> AMP + Diphosphate + L-Asparagine + L-Glutamate (EC 6.3.5.4), encoded by ASNS.

Asparagine degradation
- H2O + L-Asparagine => Ammonia + L-Aspartate in the cytosol. r0127 L-Asparagine + H2O --> L-Aspartate + Ammonia (EC 3.5.1.1), encoded by ASPG.

Beta-alanine synthesis
- H + L-Aspartate => CO2 + beta-Alanine in the cytosol. ASP1DC L-Aspartate --> beta-Alanine + CO2 (EC 4.1.1.11), encoded by GADL1. Closed in the default model.

Creatine ATP buffer
- ATP + Creatine <=> ADP + Phosphocreatine in the cytosol. CKc ATP + Creatine --> ADP + Phosphocreatine (EC 2.7.3.2), encoded by CKB or CKM.
- ATP + Creatine <=> ADP + Phosphocreatine in the mitochondrion. CK ATP + Creatine --> ADP + Phosphocreatine (EC 2.7.3.2), encoded by CKMT2.

Acetate production
- H2O + Acetyl-CoA => H + CoA + Acetate in the cytosol. ACOAHi Acetyl-CoA + H2O --> CoA + Acetate (EC 3.1.2.1), encoded by ACOT12.